A KEGG organism pathway
Organism: Streptacidiphilus sp. PB12-B1b (Prokaryotes > Bacteria > Actinomycetota > Kitasatosporales)
The steps and any description are KEGG's general ones. This genome's genes are matched to them by orthology.
Only part of this genome's gene assignments is listed here.

Reactions
* dTDP-glucose => dTDP-4-oxo-6-deoxy-D-glucose. dTDP-glucose <=> dTDP-4-oxo-6-deoxy-D-glucose + H2O (R06513, EC 4.2.1.46). Catalysed by dTDP-glucose 4,6-dehydratase: rfbB (GXW83_30185).

Name of this pathway: Biosynthesis of vancomycin group antibiotics - Streptacidiphilus sp. PB12-B1b
KEGG pathway stpz01055
Class: Metabolism > Metabolism of terpenoids and polyketides
